A KEGG organism pathway
Organism: Streptomyces pratensis (Prokaryotes > Bacteria > Actinomycetota > Streptomyces) (part 2 of 9)
Projected from a reference pathway through KEGG orthologs, so not all of it need apply to this organism.

## Reaction sequence 9
5) N-(5'-Phospho-D-1'-ribulosylformimino)-5-amino-1-(5''-phospho-D-ribosyl)-4-imidazolecarboxamide <=> D-erythro-1-(Imidazol-4-yl)glycerol 3-phosphate. N-(5'-Phospho-D-1'-ribulosylformimino)-5-amino-1-(5''-phospho-D-ribosyl)-4-imidazolecarboxamide + L-Glutamine <=> D-erythro-1-(Imidazol-4-yl)glycerol 3-phosphate + 1-(5'-Phosphoribosyl)-5-amino-4-imidazolecarboxamide + L-Glutamate (R04558, EC 4.3.2.10). Catalysed by imidazole glycerol-phosphate synthase subunit HisF: Sfla_4775; imidazole glycerol-phosphate synthase subunit HisH: Sfla_4772.
6) D-erythro-1-(Imidazol-4-yl)glycerol 3-phosphate <=> 3-(Imidazol-4-yl)-2-oxopropyl phosphate. D-erythro-1-(Imidazol-4-yl)glycerol 3-phosphate <=> 3-(Imidazol-4-yl)-2-oxopropyl phosphate + H2O (R03457, EC 4.2.1.19). Catalysed by imidazoleglycerol-phosphate dehydratase: Sfla_4770.
7) 3-(Imidazol-4-yl)-2-oxopropyl phosphate <=> L-Histidinol phosphate. L-Histidinol phosphate + 2-Oxoglutarate <=> 3-(Imidazol-4-yl)-2-oxopropyl phosphate + L-Glutamate (R03243, EC 2.6.1.9). Catalysed by histidinol-phosphate aminotransferase: Sfla_3129, Sfla_4769, Sfla_4962.
8) L-Histidinol phosphate <=> L-Histidinol. L-Histidinol phosphate + H2O <=> L-Histidinol + Orthophosphate (R03013, EC 3.1.3.15). Catalysed by histidinol-phosphatase: Sfla_2080.
9) L-Histidinol <=> L-Histidinal. L-Histidinol + NAD+ <=> L-Histidinal + NADH + H+ (R03012, EC 1.1.1.23). Catalysed by histidinol dehydrogenase: Sfla_4768.
10) L-Histidinal <=> L-Histidine. L-Histidinal + H2O + NAD+ <=> L-Histidine + NADH + H+ (R01163, EC 1.1.1.23). Catalysed by histidinol dehydrogenase: Sfla_4768.

## Reaction sequence 10
1) L-Aspartate <=> 4-Phospho-L-aspartate. ATP + L-Aspartate <=> ADP + 4-Phospho-L-aspartate (R00480, EC 2.7.2.4). Catalysed by aspartate kinase: Sfla_3381.
2) 4-Phospho-L-aspartate <=> L-Aspartate 4-semialdehyde. L-Aspartate 4-semialdehyde + Orthophosphate + NADP+ <=> 4-Phospho-L-aspartate + NADPH + H+ (R02291, EC 1.2.1.11). Catalysed by aspartate-semialdehyde dehydrogenase: Sfla_3382, Sfla_4236.
3) L-Aspartate 4-semialdehyde <=> (2S,4S)-4-Hydroxy-2,3,4,5-tetrahydrodipicolinate. L-Aspartate 4-semialdehyde + Pyruvate <=> (2S,4S)-4-Hydroxy-2,3,4,5-tetrahydrodipicolinate + H2O (R10147, EC 4.3.3.7). Catalysed by 4-hydroxy-tetrahydrodipicolinate synthase: Sfla_1113, Sfla_1123, Sfla_1606, Sfla_4910, Sfla_4922.
4) (2S,4S)-4-Hydroxy-2,3,4,5-tetrahydrodipicolinate <=> 2,3,4,5-Tetrahydrodipicolinate. 2,3,4,5-Tetrahydrodipicolinate + NAD+ + H2O <=> (2S,4S)-4-Hydroxy-2,3,4,5-tetrahydrodipicolinate + NADH + H+ (R04198, EC 1.17.1.8). Catalysed by 4-hydroxy-tetrahydrodipicolinate reductase: Sfla_1611. Alternatively: 2,3,4,5-Tetrahydrodipicolinate + NADP+ + H2O <=> (2S,4S)-4-Hydroxy-2,3,4,5-tetrahydrodipicolinate + NADPH + H+ (R04199, EC 1.17.1.8). Catalysed by 4-hydroxy-tetrahydrodipicolinate reductase: Sfla_1611.
5) 2,3,4,5-Tetrahydrodipicolinate <=> N-Succinyl-2-L-amino-6-oxoheptanedioate. Succinyl-CoA + 2,3,4,5-Tetrahydrodipicolinate + H2O <=> CoA + N-Succinyl-2-L-amino-6-oxoheptanedioate (R04365, EC 2.3.1.117). Catalysed by 2,3,4,5-tetrahydropyridine-2,6-dicarboxylate N-succinyltransferase: Sfla_4909.
6) N-Succinyl-2-L-amino-6-oxoheptanedioate <=> N-Succinyl-LL-2,6-diaminoheptanedioate. N-Succinyl-LL-2,6-diaminoheptanedioate + 2-Oxoglutarate <=> N-Succinyl-2-L-amino-6-oxoheptanedioate + L-Glutamate (R04475, EC 2.6.1.17). Catalysed by acetylornithine/N-succinyldiaminopimelate aminotransferase: Sfla_5262; N-succinyldiaminopimelate aminotransferase: Sfla_3343.
7) N-Succinyl-LL-2,6-diaminoheptanedioate <=> LL-2,6-Diaminoheptanedioate. N-Succinyl-LL-2,6-diaminoheptanedioate + H2O <=> Succinate + LL-2,6-Diaminoheptanedioate (R02734, EC 3.5.1.18). Catalysed by succinyl-diaminopimelate desuccinylase: Sfla_2157.
8) LL-2,6-Diaminoheptanedioate <=> meso-2,6-Diaminoheptanedioate (R02735, EC 5.1.1.7). Catalysed by diaminopimelate epimerase: Sfla_1565.
9) meso-2,6-Diaminoheptanedioate <=> L-Lysine. meso-2,6-Diaminoheptanedioate <=> L-Lysine + CO2 (R00451, EC 4.1.1.20). Catalysed by diaminopimelate decarboxylase: Sfla_0136, Sfla_0485, Sfla_0987, Sfla_1973, Sfla_6299.

## Reaction sequence 11 (genes listed for only part of it)
1) L-Aspartate <=> 4-Phospho-L-aspartate. Reaction R00480 (Sfla_3381), as in step 1 of reaction sequence 10.
2) 4-Phospho-L-aspartate <=> L-Aspartate 4-semialdehyde. Reaction R02291 (Sfla_3382, Sfla_4236), as in step 2 of reaction sequence 10.
3) L-Aspartate 4-semialdehyde <=> L-Homoserine. L-Homoserine + NAD+ <=> L-Aspartate 4-semialdehyde + NADH + H+ (R01773, EC 1.1.1.3). Catalysed by homoserine dehydrogenase: Sfla_1972. Alternatively: L-Homoserine + NADP+ <=> L-Aspartate 4-semialdehyde + NADPH + H+ (R01775, EC 1.1.1.3). Catalysed by homoserine dehydrogenase: Sfla_1972.
4) L-Homoserine <=> O-Succinyl-L-homoserine. Succinyl-CoA + L-Homoserine <=> CoA + O-Succinyl-L-homoserine (R01777, EC 2.3.1.46). Catalysed by homoserine O-acetyltransferase/O-succinyltransferase: Sfla_5940.
5) O-Succinyl-L-homoserine <=> L-Cystathionine. O-Succinyl-L-homoserine + L-Cysteine <=> L-Cystathionine + Succinate (R03260, EC 2.5.1.48). Catalysed by cystathionine gamma-synthase: Sfla_2311.
6) From the product of step 3: L-Homoserine <=> O-Phospho-L-homoserine. ATP + L-Homoserine <=> ADP + O-Phospho-L-homoserine (R01771, EC 2.7.1.39). Catalysed by homoserine kinase: Sfla_1970.
7) O-Phospho-L-homoserine <=> L-Cystathionine. Reaction R13363. No gene is listed for this step.
8) L-Cystathionine <=> L-Homocysteine. L-Cystathionine + H2O <=> L-Homocysteine + Ammonia + Pyruvate (R01286, EC 4.4.1.13). Catalysed by cysteine-S-conjugate beta-lyase: Sfla_3351, Sfla_5686.
9) L-Homocysteine <=> L-Methionine. 5-Methyltetrahydrofolate + L-Homocysteine <=> Tetrahydrofolate + L-Methionine (R00946, EC 2.1.1.13). Catalysed by 5-methyltetrahydrofolate--homocysteine methyltransferase: Sfla_5179. Alternatively: 5-Methyltetrahydropteroyltri-L-glutamate + L-Homocysteine <=> Tetrahydropteroyltri-L-glutamate + L-Methionine (R04405, EC 2.1.1.14). Catalysed by 5-methyltetrahydropteroyltriglutamate--homocysteine methyltransferase: Sfla_0363.

## Reaction sequence 12
1) Cob(II)yrinate a,c diamide <=> Adenosyl cobyrinate a,c diamide. 2 ATP + 2 Cob(II)yrinate a,c diamide + [Reduced NADPH---hemoprotein reductase] <=> 2 Triphosphate + 2 Adenosyl cobyrinate a,c diamide + [Oxidized NADPH---hemoprotein reductase] (R12184, EC 2.5.1.17). Catalysed by cob(I)alamin adenosyltransferase: Sfla_1945; cob(I)alamin adenosyltransferase: Sfla_4965.
2) Adenosyl cobyrinate a,c diamide <=> Adenosyl cobyrinate hexaamide. Adenosyl cobyrinate a,c diamide + 4 L-Glutamine + 4 ATP + 4 H2O <=> Adenosyl cobyrinate hexaamide + 4 L-Glutamate + 4 Orthophosphate + 4 ADP (R05225, EC 6.3.5.10). Catalysed by adenosylcobyric acid synthase: Sfla_4967.
3) Adenosyl cobyrinate hexaamide <=> Adenosyl cobinamide. ATP + Adenosyl cobyrinate hexaamide + (R)-1-Aminopropan-2-ol <=> ADP + Orthophosphate + Adenosyl cobinamide (R07302, EC 6.3.1.10). Catalysed by adenosylcobinamide-phosphate synthase: Sfla_4968.
4) Adenosyl cobinamide <=> Adenosyl cobinamide phosphate. Adenosyl cobinamide + ATP <=> Adenosyl cobinamide phosphate + ADP (R05221, EC 2.7.1.156). Catalysed by adenosylcobinamide kinase / adenosylcobinamide-phosphate guanylyltransferase: Sfla_4651. Alternatively: Adenosyl cobinamide + GTP <=> Adenosyl cobinamide phosphate + GDP (R06558, EC 2.7.1.156). Catalysed by adenosylcobinamide kinase / adenosylcobinamide-phosphate guanylyltransferase: Sfla_4651.
  Alternative to steps 3-4: Adenosyl cobyrinate hexaamide <=> Adenosyl cobinamide phosphate. Adenosyl cobyrinate hexaamide + D-1-Aminopropan-2-ol O-phosphate + ATP <=> Adenosyl cobinamide phosphate + ADP + Orthophosphate (R06529, EC 6.3.1.10). Catalysed by adenosylcobinamide-phosphate synthase: Sfla_4968.
5) Adenosyl cobinamide phosphate <=> Adenosine-GDP-cobinamide. Adenosyl cobinamide phosphate + GTP <=> Adenosine-GDP-cobinamide + Diphosphate (R05222, EC 2.7.7.62). Catalysed by adenosylcobinamide kinase / adenosylcobinamide-phosphate guanylyltransferase: Sfla_4651.
6) New starting compound: Dimethylbenzimidazole <=> N1-(5-Phospho-alpha-D-ribosyl)-5,6-dimethylbenzimidazole. Nicotinate D-ribonucleotide + Dimethylbenzimidazole <=> Nicotinate + N1-(5-Phospho-alpha-D-ribosyl)-5,6-dimethylbenzimidazole + H+ (R04148, EC 2.4.2.21). Catalysed by nicotinate-nucleotide--dimethylbenzimidazole phosphoribosyltransferase: Sfla_4650, Sfla_5281.
7) N1-(5-Phospho-alpha-D-ribosyl)-5,6-dimethylbenzimidazole <=> alpha-Ribazole. N1-(5-Phospho-alpha-D-ribosyl)-5,6-dimethylbenzimidazole + H2O <=> alpha-Ribazole + Orthophosphate (R04594, EC 3.1.3.73). Catalysed by ribonuclease H / adenosylcobalamin/alpha-ribazole phosphatase: Sfla_4525.
8) Adenosine-GDP-cobinamide + alpha-Ribazole <=> Cobamide coenzyme. Cobamide coenzyme + GMP <=> Adenosine-GDP-cobinamide + alpha-Ribazole (R05223, EC 2.7.8.26). Catalysed by adenosylcobinamide-GDP ribazoletransferase: Sfla_4648.

## Reaction sequence 13
1) GTP <=> 2,5-Diamino-6-(5-phospho-D-ribosylamino)pyrimidin-4(3H)-one. GTP + 4 H2O <=> Formate + 2,5-Diamino-6-(5-phospho-D-ribosylamino)pyrimidin-4(3H)-one + 2 Orthophosphate (R00425, EC 3.5.4.25). Catalysed by 3,4-dihydroxy 2-butanone 4-phosphate synthase / GTP cyclohydrolase II: Sfla_5411.
2) 2,5-Diamino-6-(5-phospho-D-ribosylamino)pyrimidin-4(3H)-one <=> 5-Amino-6-(5'-phosphoribosylamino)uracil. 2,5-Diamino-6-(5-phospho-D-ribosylamino)pyrimidin-4(3H)-one + H2O <=> 5-Amino-6-(5'-phosphoribosylamino)uracil + Ammonia (R03459, EC 3.5.4.26). Catalysed by diaminohydroxyphosphoribosylaminopyrimidine deaminase / 5-amino-6-(5-phosphoribosylamino)uracil reductase: Sfla_5408.
3) 5-Amino-6-(5'-phosphoribosylamino)uracil <=> 5-Amino-6-(5'-phospho-D-ribitylamino)uracil. 5-Amino-6-(5'-phospho-D-ribitylamino)uracil + NADP+ <=> 5-Amino-6-(5'-phosphoribosylamino)uracil + NADPH + H+ (R03458, EC 1.1.1.193). Catalysed by diaminohydroxyphosphoribosylaminopyrimidine deaminase / 5-amino-6-(5-phosphoribosylamino)uracil reductase: Sfla_5408.
4) 5-Amino-6-(5'-phospho-D-ribitylamino)uracil <=> 5-Amino-6-(1-D-ribitylamino)uracil. 5-Amino-6-(5'-phospho-D-ribitylamino)uracil + H2O <=> 5-Amino-6-(1-D-ribitylamino)uracil + Orthophosphate (R07280, EC 3.1.3.104). Catalysed by FMN hydrolase / 5-amino-6-(5-phospho-D-ribitylamino)uracil phosphatase: Sfla_3632.
5) New starting compound: D-Ribulose 5-phosphate <=> L-3,4-Dihydroxybutan-2-one 4-phosphate. D-Ribulose 5-phosphate <=> L-3,4-Dihydroxybutan-2-one 4-phosphate + Formate (R07281, EC 4.1.99.12). Catalysed by 3,4-dihydroxy 2-butanone 4-phosphate synthase / GTP cyclohydrolase II: Sfla_5411.
6) 5-Amino-6-(1-D-ribitylamino)uracil + L-3,4-Dihydroxybutan-2-one 4-phosphate <=> 6,7-Dimethyl-8-(D-ribityl)lumazine. 5-Amino-6-(1-D-ribitylamino)uracil + L-3,4-Dihydroxybutan-2-one 4-phosphate <=> 6,7-Dimethyl-8-(D-ribityl)lumazine + 2 H2O + Orthophosphate (R04457, EC 2.5.1.78). Catalysed by 6,7-dimethyl-8-ribityllumazine synthase: Sfla_5412.
7) 6,7-Dimethyl-8-(D-ribityl)lumazine <=> Riboflavin. 2 6,7-Dimethyl-8-(D-ribityl)lumazine <=> Riboflavin + 5-Amino-6-(1-D-ribitylamino)uracil (R00066, EC 2.5.1.9). Catalysed by riboflavin synthase: Sfla_5409.
8) Riboflavin <=> FMN. ATP + Riboflavin <=> ADP + FMN (R00549, EC 2.7.1.26). Catalysed by riboflavin kinase / FMN adenylyltransferase: Sfla_1635.
9) FMN <=> FAD. ATP + FMN <=> Diphosphate + FAD (R00161, EC 2.7.7.2). Catalysed by riboflavin kinase / FMN adenylyltransferase: Sfla_1635.

## Reaction sequence 14
1) L-Leucine <=> 4-Methyl-2-oxopentanoate. L-Leucine + 2-Oxoglutarate <=> 4-Methyl-2-oxopentanoate + L-Glutamate (R01090, EC 2.6.1.42). Catalysed by branched-chain amino acid aminotransferase: Sfla_1815, Sfla_5293.
2) 4-Methyl-2-oxopentanoate + Enzyme N6-(lipoyl)lysine => [Dihydrolipoyllysine-residue (2-methylpropanoyl)transferase] S-(3-methylbutanoyl)dihydrolipoyllysine. 4-Methyl-2-oxopentanoate + Thiamin diphosphate <=> 3-Methyl-1-hydroxybutyl-ThPP + CO2 (R07601, EC 1.2.4.4). Catalysed by 2-oxoisovalerate dehydrogenase E1 component subunit alpha: Sfla_3225, Sfla_3239; 2-oxoisovalerate dehydrogenase E1 component subunit beta: Sfla_3226, Sfla_3240. Then: 3-Methyl-1-hydroxybutyl-ThPP + Enzyme N6-(lipoyl)lysine <=> [Dihydrolipoyllysine-residue (2-methylpropanoyl)transferase] S-(3-methylbutanoyl)dihydrolipoyllysine + Thiamin diphosphate (R07602, EC 1.2.4.4). Catalysed by 2-oxoisovalerate dehydrogenase E1 component subunit alpha: Sfla_3225, Sfla_3239; 2-oxoisovalerate dehydrogenase E1 component subunit beta: Sfla_3226, Sfla_3240.
3) [Dihydrolipoyllysine-residue (2-methylpropanoyl)transferase] S-(3-methylbutanoyl)dihydrolipoyllysine <=> 3-Methylbutanoyl-CoA + Enzyme N6-(dihydrolipoyl)lysine. 3-Methylbutanoyl-CoA + Enzyme N6-(dihydrolipoyl)lysine <=> CoA + [Dihydrolipoyllysine-residue (2-methylpropanoyl)transferase] S-(3-methylbutanoyl)dihydrolipoyllysine (R04097, EC 2.3.1.168). Catalysed by 2-oxoisovalerate dehydrogenase E2 component (dihydrolipoyl transacylase): Sfla_3227, Sfla_3241.
4) Enzyme N6-(dihydrolipoyl)lysine <=> Enzyme N6-(lipoyl)lysine. Reaction R07618 (Sfla_4646), as in step 6 of reaction sequence 2.
5) From the product of step 3: 3-Methylbutanoyl-CoA <=> 3-Methylcrotonyl-CoA. 3-Methylbutanoyl-CoA + FAD <=> 3-Methylcrotonyl-CoA + FADH2 (R04095, EC 1.3.8.7). Catalysed by acyl-CoA dehydrogenase: Sfla_1375, Sfla_5138, Sfla_5821.
6) 3-Methylcrotonyl-CoA <=> 3-Methylglutaconyl-CoA. ATP + 3-Methylcrotonyl-CoA + HCO3- <=> ADP + Orthophosphate + 3-Methylglutaconyl-CoA (R04138, EC 6.4.1.4). Catalysed by 3-methylcrotonyl-CoA carboxylase alpha subunit: Sfla_4112; 3-methylcrotonyl-CoA carboxylase beta subunit: Sfla_4113.
7) 3-Methylglutaconyl-CoA <=> (S)-3-Hydroxy-3-methylglutaryl-CoA. (S)-3-Hydroxy-3-methylglutaryl-CoA <=> 3-Methylglutaconyl-CoA + H2O (R02085, EC 4.2.1.18). Catalysed by methylglutaconyl-CoA hydratase: Sfla_6223.
8) (S)-3-Hydroxy-3-methylglutaryl-CoA <=> Acetoacetate. (S)-3-Hydroxy-3-methylglutaryl-CoA <=> Acetyl-CoA + Acetoacetate (R01360, EC 4.1.3.4). Catalysed by hydroxymethylglutaryl-CoA lyase: Sfla_4111.

## Reaction sequence 15
1) Oxaloacetate <=> Phosphoenolpyruvate. GTP + Oxaloacetate <=> GDP + Phosphoenolpyruvate + CO2 (R00431, EC 4.1.1.32). Catalysed by phosphoenolpyruvate carboxykinase (GTP): Sfla_2284. Alternatively: ITP + Oxaloacetate <=> IDP + Phosphoenolpyruvate + CO2 (R00726, EC 4.1.1.32). Catalysed by phosphoenolpyruvate carboxykinase (GTP): Sfla_2284.
2) Phosphoenolpyruvate <=> 2-Phospho-D-glycerate. Reaction R00658 (Sfla_3802, Sfla_6168), as in step 9 of reaction sequence 7.
3) 2-Phospho-D-glycerate <=> 3-Phospho-D-glycerate. Reaction R01518 (Sfla_2840), as in step 8 of reaction sequence 7.
4) 3-Phospho-D-glycerate <=> 3-Phospho-D-glyceroyl phosphate. Reaction R01512 (Sfla_4880), as in step 7 of reaction sequence 7.
5) 3-Phospho-D-glyceroyl phosphate <=> D-Glyceraldehyde 3-phosphate. Reaction R01061 (Sfla_4879, Sfla_5856), as in step 6 of reaction sequence 7.
6) D-Glyceraldehyde 3-phosphate <=> Glycerone phosphate. Reaction R01015 (Sfla_3627, Sfla_4881), as in step 5 of reaction sequence 7.
7) Glycerone phosphate + D-Glyceraldehyde 3-phosphate <=> D-Fructose 1,6-bisphosphate. Reaction R01068 (Sfla_3350, Sfla_4014), as in step 4 of reaction sequence 7.
8) D-Fructose 1,6-bisphosphate <=> D-Fructose 6-phosphate. D-Fructose 1,6-bisphosphate + H2O <=> D-Fructose 6-phosphate + Orthophosphate (R00762, EC 3.1.3.11). Catalysed by fructose-1,6-bisphosphatase II: Sfla_2221.

## Reaction sequence 16
1) D-Glyceraldehyde 3-phosphate + Pyruvate <=> 1-Deoxy-D-xylulose 5-phosphate. Pyruvate + D-Glyceraldehyde 3-phosphate <=> 1-Deoxy-D-xylulose 5-phosphate + CO2 (R05636, EC 2.2.1.7). Catalysed by 1-deoxy-D-xylulose-5-phosphate synthase: Sfla_1224.
2) 1-Deoxy-D-xylulose 5-phosphate <=> 2-C-Methyl-D-erythritol 4-phosphate. 2-C-Methyl-D-erythritol 4-phosphate + NADP+ <=> 1-Deoxy-D-xylulose 5-phosphate + NADPH + H+ (R05688, EC 1.1.1.267). Catalysed by 1-deoxy-D-xylulose-5-phosphate reductoisomerase: Sfla_1653.
3) 2-C-Methyl-D-erythritol 4-phosphate <=> 4-(Cytidine 5'-diphospho)-2-C-methyl-D-erythritol. 2-C-Methyl-D-erythritol 4-phosphate + CTP <=> 4-(Cytidine 5'-diphospho)-2-C-methyl-D-erythritol + Diphosphate (R05633, EC 2.7.7.60). Catalysed by 2-C-methyl-D-erythritol 4-phosphate cytidylyltransferase: Sfla_2832.
4) 4-(Cytidine 5'-diphospho)-2-C-methyl-D-erythritol <=> 2-Phospho-4-(cytidine 5'-diphospho)-2-C-methyl-D-erythritol. 4-(Cytidine 5'-diphospho)-2-C-methyl-D-erythritol + ATP <=> 2-Phospho-4-(cytidine 5'-diphospho)-2-C-methyl-D-erythritol + ADP (R05634, EC 2.7.1.148). Catalysed by 4-diphosphocytidyl-2-C-methyl-D-erythritol kinase: Sfla_3748.
5) 2-Phospho-4-(cytidine 5'-diphospho)-2-C-methyl-D-erythritol <=> 2-C-Methyl-D-erythritol 2,4-cyclodiphosphate. 2-Phospho-4-(cytidine 5'-diphospho)-2-C-methyl-D-erythritol <=> 2-C-Methyl-D-erythritol 2,4-cyclodiphosphate + CMP (R05637, EC 4.6.1.12). Catalysed by 2-C-methyl-D-erythritol 2,4-cyclodiphosphate synthase: Sfla_2831.
6) 2-C-Methyl-D-erythritol 2,4-cyclodiphosphate <=> 1-Hydroxy-2-methyl-2-butenyl 4-diphosphate. 2-C-Methyl-D-erythritol 2,4-cyclodiphosphate + 2 Reduced ferredoxin <=> 1-Hydroxy-2-methyl-2-butenyl 4-diphosphate + H2O + 2 Oxidized ferredoxin (R08689, EC 1.17.7.1). Catalysed by (E)-4-hydroxy-3-methylbut-2-enyl-diphosphate synthase: Sfla_1651. Alternatively: 1-Hydroxy-2-methyl-2-butenyl 4-diphosphate + H2O + Oxidized flavodoxin <=> 2-C-Methyl-D-erythritol 2,4-cyclodiphosphate + Reduced flavodoxin (R10859, EC 1.17.7.3). Catalysed by (E)-4-hydroxy-3-methylbut-2-enyl-diphosphate synthase: Sfla_1651.
7) 1-Hydroxy-2-methyl-2-butenyl 4-diphosphate <=> Isopentenyl diphosphate. 1-Hydroxy-2-methyl-2-butenyl 4-diphosphate + 2 Reduced ferredoxin + 2 H+ <=> Isopentenyl diphosphate + 2 Oxidized ferredoxin + H2O (R05884, EC 1.17.7.4). Catalysed by 4-hydroxy-3-methylbut-2-en-1-yl diphosphate reductase: Sfla_2215.
8) Isopentenyl diphosphate <=> Dimethylallyl diphosphate (R01123, EC 5.3.3.2). Catalysed by isopentenyl-diphosphate Delta-isomerase: Sfla_0658.

## Reaction sequence 17
1) L-Glutamyl-tRNA(Glu) <=> (S)-4-Amino-5-oxopentanoate. Reaction R04109 (Sfla_3549), as in step 2 of reaction sequence 8.
2) (S)-4-Amino-5-oxopentanoate <=> 5-Aminolevulinate. Reaction R02272 (Sfla_3592), as in step 3 of reaction sequence 8.
3) 5-Aminolevulinate <=> Porphobilinogen. Reaction R00036 (Sfla_3553), as in step 4 of reaction sequence 8.
4) Porphobilinogen <=> Hydroxymethylbilane. Reaction R00084 (Sfla_0198, Sfla_3550), as in step 5 of reaction sequence 8.
5) Hydroxymethylbilane <=> Uroporphyrinogen III. Reaction R03165 (Sfla_3937, Sfla_3551), as in step 6 of reaction sequence 8.
6) Uroporphyrinogen III <=> Coproporphyrinogen III. Reaction R03197 (Sfla_1213), as in step 7 of reaction sequence 8.
7) Coproporphyrinogen III <=> Coproporphyrin III. Coproporphyrinogen III + 3 Oxygen <=> Coproporphyrin III + 3 Hydrogen peroxide (R04178, EC 1.3.3.15). Catalysed by protoporphyrinogen/coproporphyrinogen III oxidase: Sfla_1210.
8) Coproporphyrin III <=> Fe-coproporphyrin III. Fe-coproporphyrin III + 2 H+ <=> Coproporphyrin III + Fe2+ (R11329, EC 4.99.1.9). Catalysed by protoporphyrin/coproporphyrin ferrochelatase: Sfla_1509.
9) Fe-coproporphyrin III <=> Heme. Fe-coproporphyrin III + 2 Hydrogen peroxide <=> Heme + 2 CO2 + 4 H2O (R11522, EC 1.3.98.5). Catalysed by hydrogen peroxide-dependent heme synthase: Sfla_1209.

## Reaction sequence 18
1) ADP <=> dADP. dADP + Thioredoxin disulfide + H2O <=> Thioredoxin + ADP (R02017, EC 1.17.4.1). Catalysed by ribonucleoside-diphosphate reductase alpha chain: Sfla_1552, Sfla_2062; ribonucleoside-diphosphate reductase beta chain: Sfla_2063.
2) dADP <=> dATP. ATP + dADP <=> ADP + dATP (R01137, EC 2.7.4.6). Catalysed by nucleoside-diphosphate kinase: Sfla_4271.
3) New starting compound: GDP <=> dGDP. dGDP + Thioredoxin disulfide + H2O <=> GDP + Thioredoxin (R02019, EC 1.17.4.1). Catalysed by ribonucleoside-diphosphate reductase alpha chain: Sfla_1552, Sfla_2062; ribonucleoside-diphosphate reductase beta chain: Sfla_2063.
4) dGDP <=> dGTP. ATP + dGDP <=> ADP + dGTP (R01857, EC 2.7.4.6). Catalysed by nucleoside-diphosphate kinase: Sfla_4271.
5) New starting compound: CDP <=> dCDP. dCDP + Thioredoxin disulfide + H2O <=> Thioredoxin + CDP (R02024, EC 1.17.4.1). Catalysed by ribonucleoside-diphosphate reductase alpha chain: Sfla_1552, Sfla_2062; ribonucleoside-diphosphate reductase beta chain: Sfla_2063.
6) dCDP <=> dCTP. ATP + dCDP <=> ADP + dCTP (R02326, EC 2.7.4.6). Catalysed by nucleoside-diphosphate kinase: Sfla_4271.
7) New starting compound: UDP <=> dUDP. dUDP + Thioredoxin disulfide + H2O <=> Thioredoxin + UDP (R02018, EC 1.17.4.1). Catalysed by ribonucleoside-diphosphate reductase alpha chain: Sfla_1552, Sfla_2062; ribonucleoside-diphosphate reductase beta chain: Sfla_2063.
8) dUDP <=> dUTP. ATP + dUDP <=> ADP + dUTP (R02331, EC 2.7.4.6). Catalysed by nucleoside-diphosphate kinase: Sfla_4271.

## Reaction sequence 19
1) L-Glutamyl-tRNA(Glu) <=> (S)-4-Amino-5-oxopentanoate. Reaction R04109 (Sfla_3549), as in step 2 of reaction sequence 8.
2) (S)-4-Amino-5-oxopentanoate <=> 5-Aminolevulinate. Reaction R02272 (Sfla_3592), as in step 3 of reaction sequence 8.
3) 5-Aminolevulinate <=> Porphobilinogen. Reaction R00036 (Sfla_3553), as in step 4 of reaction sequence 8.
4) Porphobilinogen <=> Hydroxymethylbilane. Reaction R00084 (Sfla_0198, Sfla_3550), as in step 5 of reaction sequence 8.
5) Hydroxymethylbilane <=> Uroporphyrinogen III. Reaction R03165 (Sfla_3937, Sfla_3551), as in step 6 of reaction sequence 8.
6) Uroporphyrinogen III <=> Precorrin 2. 2 S-Adenosyl-L-methionine + Uroporphyrinogen III <=> 2 S-Adenosyl-L-homocysteine + Precorrin 2 (R03194, EC 2.1.1.107). Catalysed by uroporphyrin-III C-methyltransferase / precorrin-2 dehydrogenase / sirohydrochlorin ferrochelatase: Sfla_5282; uroporphyrinogen III methyltransferase / synthase: Sfla_3551.
7) Precorrin 2 <=> Sirohydrochlorin. Precorrin 2 + NAD+ <=> Sirohydrochlorin + NADH + H+ (R03947, EC 1.3.1.76). Catalysed by uroporphyrin-III C-methyltransferase / precorrin-2 dehydrogenase / sirohydrochlorin ferrochelatase: Sfla_5282.
8) Sirohydrochlorin <=> Siroheme. Siroheme + 2 H+ <=> Fe2+ + Sirohydrochlorin (R02864, EC 4.99.1.4). Catalysed by uroporphyrin-III C-methyltransferase / precorrin-2 dehydrogenase / sirohydrochlorin ferrochelatase: Sfla_5282.

## Reaction sequence 20
1) D-Fructose 6-phosphate <=> D-Glucosamine 6-phosphate. L-Glutamine + D-Fructose 6-phosphate <=> L-Glutamate + D-Glucosamine 6-phosphate (R00768, EC 2.6.1.16). Catalysed by glutamine---fructose-6-phosphate transaminase (isomerizing): Sfla_2483, Sfla_4102.
2) D-Glucosamine 6-phosphate <=> alpha-D-Glucosamine 1-phosphate. alpha-D-Glucosamine 1-phosphate <=> D-Glucosamine 6-phosphate (R02060, EC 5.4.2.10). Catalysed by phosphoglucosamine mutase: Sfla_2488.
3) alpha-D-Glucosamine 1-phosphate <=> N-Acetyl-alpha-D-glucosamine 1-phosphate. Acetyl-CoA + alpha-D-Glucosamine 1-phosphate <=> CoA + N-Acetyl-alpha-D-glucosamine 1-phosphate (R05332, EC 2.3.1.157). Catalysed by bifunctional UDP-N-acetylglucosamine pyrophosphorylase / glucosamine-1-phosphate N-acetyltransferase: Sfla_3775.
4) N-Acetyl-alpha-D-glucosamine 1-phosphate <=> UDP-N-acetyl-alpha-D-glucosamine. UTP + N-Acetyl-alpha-D-glucosamine 1-phosphate <=> Diphosphate + UDP-N-acetyl-alpha-D-glucosamine (R00416, EC 2.7.7.23). Catalysed by bifunctional UDP-N-acetylglucosamine pyrophosphorylase / glucosamine-1-phosphate N-acetyltransferase: Sfla_3775.
5) UDP-N-acetyl-alpha-D-glucosamine <=> UDP-N-acetyl-3-(1-carboxyvinyl)-D-glucosamine. Phosphoenolpyruvate + UDP-N-acetyl-alpha-D-glucosamine <=> UDP-N-acetyl-3-(1-carboxyvinyl)-D-glucosamine + Orthophosphate (R00660, EC 2.5.1.7). Catalysed by UDP-N-acetylglucosamine 1-carboxyvinyltransferase: Sfla_1254, Sfla_3945.
6) UDP-N-acetyl-3-(1-carboxyvinyl)-D-glucosamine <=> UDP-N-acetylmuramate. UDP-N-acetylmuramate + NAD+ <=> UDP-N-acetyl-3-(1-carboxyvinyl)-D-glucosamine + NADH + H+ (R03191, EC 1.3.1.98). Catalysed by UDP-N-acetylmuramate dehydrogenase: Sfla_2544. Alternatively: UDP-N-acetylmuramate + NADP+ <=> UDP-N-acetyl-3-(1-carboxyvinyl)-D-glucosamine + NADPH + H+ (R03192, EC 1.3.1.98). Catalysed by UDP-N-acetylmuramate dehydrogenase: Sfla_2544.

## Reaction sequence 21
1) L-Aspartate <=> Iminoaspartate. L-Aspartate + Oxygen <=> Iminoaspartate + Hydrogen peroxide (R00481, EC 1.4.3.16). Catalysed by L-aspartate oxidase: Sfla_3486.
2) Iminoaspartate <=> Quinolinate. Quinolinate + 2 H2O + Orthophosphate <=> Iminoaspartate + Glycerone phosphate (R04292, EC 2.5.1.72). Catalysed by quinolinate synthase: Sfla_4661.
3) Quinolinate <=> Nicotinate D-ribonucleotide. Nicotinate D-ribonucleotide + Diphosphate + CO2 <=> Quinolinate + 5-Phospho-alpha-D-ribose 1-diphosphate (R03348, EC 2.4.2.19). Catalysed by nicotinate-nucleotide pyrophosphorylase (carboxylating): Sfla_3487.
4) Nicotinate D-ribonucleotide <=> Deamino-NAD+. ATP + Nicotinate D-ribonucleotide <=> Diphosphate + Deamino-NAD+ (R03005, EC 2.7.7.1, 2.7.7.18). Catalysed by nicotinate-nucleotide adenylyltransferase: Sfla_4307; HTH-type transcriptional regulator, transcriptional repressor of NAD biosynthesis genes: Sfla_5054.
5) Deamino-NAD+ <=> NAD+. ATP + Deamino-NAD+ + Ammonia <=> AMP + Diphosphate + NAD+ (R00189, EC 6.3.1.5). Catalysed by NAD+ synthase: Sfla_2725. Alternatively: ATP + Deamino-NAD+ + L-Glutamine + H2O <=> AMP + Diphosphate + NAD+ + L-Glutamate (R00257, EC 6.3.5.1). Catalysed by NAD+ synthase (glutamine-hydrolysing): Sfla_4586.

## Reaction sequence 22
1) L-Arginine + D-Glyceraldehyde 3-phosphate <=> L-N2-(2-Carboxyethyl)arginine. D-Glyceraldehyde 3-phosphate + L-Arginine <=> L-N2-(2-Carboxyethyl)arginine + Orthophosphate (R05465, EC 2.5.1.66). Catalysed by N2-(2-carboxyethyl)arginine synthase: Sfla_0555.
2) L-N2-(2-Carboxyethyl)arginine <=> Deoxyguanidinoproclavaminic acid. L-N2-(2-Carboxyethyl)arginine + ATP <=> Deoxyguanidinoproclavaminic acid + AMP + Diphosphate (R05467, EC 6.3.3.4). Catalysed by (carboxyethyl)arginine beta-lactam-synthase: Sfla_0556.
3) Deoxyguanidinoproclavaminic acid <=> Guanidinoproclavaminic acid. Deoxyguanidinoproclavaminic acid + 2-Oxoglutarate + Oxygen <=> Guanidinoproclavaminic acid + Succinate + CO2 (R05466, EC 1.14.11.21). Catalysed by clavaminate synthase: Sfla_0558.
4) Guanidinoproclavaminic acid <=> Proclavaminic acid. Guanidinoproclavaminic acid + H2O <=> Proclavaminic acid + Urea (R05357, EC 3.5.3.22). Catalysed by proclavaminate amidinohydrolase: Sfla_0557.
5) Proclavaminic acid <=> Dihydroclavaminic acid. Proclavaminic acid + Oxygen + 2-Oxoglutarate <=> Dihydroclavaminic acid + CO2 + Succinate + H2O (R05468, EC 1.14.11.21). Catalysed by clavaminate synthase: Sfla_0558.
6) Dihydroclavaminic acid <=> Clavaminic acid. Dihydroclavaminic acid + Oxygen + 2-Oxoglutarate <=> Clavaminic acid + Succinate + CO2 + H2O (R05469, EC 1.14.11.21). Catalysed by clavaminate synthase: Sfla_0558.

## Reaction sequence 23 (genes listed for only part of it)
1) Geranylgeranyl diphosphate <=> Prephytoene diphosphate. 2 Geranylgeranyl diphosphate <=> Diphosphate + Prephytoene diphosphate (R02065, EC 2.5.1.32). Catalysed by 15-cis-phytoene synthase: Sfla_0354, Sfla_0647.
2) Prephytoene diphosphate <=> 15-cis-Phytoene. Prephytoene diphosphate <=> Diphosphate + 15-cis-Phytoene (R04218, EC 2.5.1.32). Catalysed by 15-cis-phytoene synthase: Sfla_0354, Sfla_0647.
3) 15-cis-Phytoene <=> 15,9'-dicis-Phytofluene. Reaction R09653. No gene is listed for this step.
4) 15,9'-dicis-Phytofluene <=> 9,15,9'-tricis-zeta-Carotene. Reaction R09654. No gene is listed for this step.
5) 9,15,9'-tricis-zeta-Carotene <=> 9,9'-dicis-zeta-Carotene. Reaction R09655. No gene is listed for this step.
6) 9,9'-dicis-zeta-Carotene <=> 7,9,9'-tricis-Neurosporene. Reaction R09656. No gene is listed for this step.
7) 7,9,9'-tricis-Neurosporene <=> 7,9,7',9'-tetracis-Lycopene. Reaction R09658. No gene is listed for this step.
8) 7,9,7',9'-tetracis-Lycopene <=> Lycopene. Reaction R07512. No gene is listed for this step.
9) From the product of step 2: 15-cis-Phytoene <=> all-trans-Phytofluene. 15-cis-Phytoene + Acceptor <=> all-trans-Phytofluene + Reduced acceptor (R09692, EC 1.3.99.28, 1.3.99.29, 1.3.99.31). Catalysed by phytoene desaturase: Sfla_0355.
10) all-trans-Phytofluene <=> all-trans-zeta-Carotene. all-trans-Phytofluene + Acceptor <=> all-trans-zeta-Carotene + Reduced acceptor (R04787, EC 1.3.99.28, 1.3.99.29, 1.3.99.31). Catalysed by phytoene desaturase: Sfla_0355.
11) all-trans-zeta-Carotene <=> all-trans-Neurosporene. all-trans-zeta-Carotene + Reduced acceptor + Oxygen <=> all-trans-Neurosporene + 2 H2O + Acceptor (R04798, EC 1.3.99.26, 1.3.99.28, 1.3.99.31). Catalysed by phytoene desaturase: Sfla_0355.
12) all-trans-Neurosporene <=> Lycopene. all-trans-Neurosporene + Reduced acceptor + Oxygen <=> Lycopene + Acceptor + 2 H2O (R04800, EC 1.3.99.26, 1.3.99.31). Catalysed by phytoene desaturase: Sfla_0355.

## Reaction sequence 24
1) Xanthine <=> Urate. Xanthine + NAD+ + H2O <=> Urate + NADH + H+ (R02103, EC 1.17.1.4). Catalysed by xanthine dehydrogenase YagR molybdenum-binding subunit: Sfla_5993, Sfla_6272; xanthine dehydrogenase YagS FAD-binding subunit: Sfla_5992, Sfla_6273; xanthine dehydrogenase YagT iron-sulfur-binding subunit: Sfla_5991, Sfla_6274.
2) Urate <=> 5-Hydroxyisourate. Urate + Oxygen + H2O <=> 5-Hydroxyisourate + Hydrogen peroxide (R02106, EC 1.7.3.3). Catalysed by urate oxidase: Sfla_1052.

Name of this pathway: Metabolic pathways - Streptomyces pratensis
KEGG pathway sfa01100
